Vitamin B6 metabolism in Rhizobium loti (strain MAFF303099)
Subsystem of Path2Models BMID000000141609, a genome-scale metabolic model of Rhizobium loti (strain MAFF303099). It holds 18 reactions and 14 genes.
The model assigns no subsystems; reactions are grouped by the KEGG pathway of their KEGG reaction, so a group may be only a fragment of its pathway. Arrows are two-way because the pipeline did not curate directions.

1. Pyridoxamine-5'-phosphate:oxygen oxidoreductase (deaminating) (MNXR4532_i), EC 1.4.3.5
   H2O + pyridoxamine 5'-phosphate(1-) + dioxygen ⇌ NH4(+) + pyridoxal 5'-phosphate + hydrogen peroxide  (intracellular)
   Genes: mll7454 or MetaCyc_GJ9L_5918_MONOMER

2. Pyridoxamine:oxygen oxidoreductase (deaminating) (MNXR14875_i), EC 1.4.3.5
   H2O + dioxygen + pyridoxaminium(1+) ⇌ NH4(+) + hydrogen peroxide + pyridoxal  (intracellular)
   Genes: mll7454

3. ATP:pyridoxal 5'-phosphotransferase (MNXR4538_i), EC 2.7.1.35
   H(+) + pyridoxal 5'-phosphate + ADP ⇌ ATP + pyridoxal  (intracellular)
   Genes: mlr4132 or MetaCyc_GJ9L_3219_MONOMER

4. Pyridoxine:oxygen oxidoreductase (deaminating) (MNXR4540_i), EC 1.1.3.12, 1.4.3.5
   dioxygen + pyridoxine ⇌ hydrogen peroxide + pyridoxal  (intracellular)
   Genes: mll7454

5. Pyridoxine:NADP+ 4-oxidoreductase (MNXR6914_i), EC 1.1.1.65
   H(+) + pyridoxal + NADPH ⇌ pyridoxine + NADP(+)  (intracellular)
   Genes: mll7454

6. ATP:pyridoxine 5'-phosphotransferase (MNXR4539_i), EC 2.7.1.-, 2.7.1.35
   H(+) + pyridoxine 5'-phosphate(2-) + ADP ⇌ ATP + pyridoxine  (intracellular)
   Genes: mlr4132

7. pyridoxine-5'-phosphate phosphohydrolase (MNXR4141_i), EC 3.1.3.74
   H2O + pyridoxine 5'-phosphate(2-) ⇌ pyridoxine + phosphate  (intracellular)
   Genes: mlr4132

8. pyridoxal-5'-phosphate phosphohydrolase (MNXR4543_i), EC 3.1.3.74
   pyridoxal + phosphate ⇌ pyridoxal 5'-phosphate + H2O  (intracellular)
   Genes: mlr4132

9. Pyridoxine 5-phosphate:oxygen oxidoreductase (MNXR4138_i), EC 1.4.3.5
   dioxygen + pyridoxine 5'-phosphate(2-) ⇌ pyridoxal 5'-phosphate + hydrogen peroxide  (intracellular)
   Genes: mll7454 or MetaCyc_GJ9L_5918_MONOMER

10. ATP:pyridoxal 5'-phosphotransferase (MNXR4534_i), EC 2.7.1.35
   H(+) + pyridoxamine 5'-phosphate(1-) + ADP ⇌ ATP + pyridoxaminium(1+)  (intracellular)
   Genes: mlr4132 or MetaCyc_GJ9L_3219_MONOMER

11. pyridoxamine-5'-phosphate phosphohydrolase (MNXR3064_i), EC 3.1.3.74
   H2O + pyridoxamine 5'-phosphate(1-) ⇌ pyridoxaminium(1+) + phosphate  (intracellular)
   Genes: mlr4132

12. pyridoxine 5'-phosphate synthase (MNXR8716_i), EC 2.6.99.2
   H(+) + 2 H2O + pyridoxine 5'-phosphate(2-) + phosphate ⇌ 3-ammonio-2-oxopropyl phosphate(1-) + 1-deoxy-D-xylulose 5-phosphate(2-)  (intracellular)
   Genes: mll1418 or MetaCyc_GJ9L_1132_MONOMER

13. R07406 (MNXR60406_i), EC 1.1.1.262
   2 H(+) + (2S)-2-amino-3-oxo-4-(phosphonatooxy)butanoate ⇌ 3-ammonio-2-oxopropyl phosphate(1-) + CO(2)  (intracellular)

14. O-Phospho-4-hydroxy-L-threonine phospho-lyase (adding water) (MNXR239_i), EC 4.2.3.1
   H2O + 4-(phosphonooxy)-L-threonine ⇌ 4-hydroxy-L-threonine + phosphate  (intracellular)
   Genes: mll7517 or mll9542

15. NAD-dependent threonine 4-phosphate dehydrogenase (MNXR56517_i), EC 1.1.1.262
   2 H(+) + NADH(2-) + (2S)-2-amino-3-oxo-4-(phosphonatooxy)butanoate ⇌ 4-(phosphonooxy)-L-threonine + NAD(+)  (intracellular)
   Genes: mll7861 or MetaCyc_GJ9L_6244_MONOMER

16. 4-phospho-D-erythronate:NAD+ 2-oxidoreductase (MNXR4160_i), EC 1.1.1.290
   H(+) + NADH(2-) + (R)-3-hydroxy-2-oxo-4-(phosphonatoooxy)butanoate ⇌ 4-O-phosphonato-D-erythronate(3-) + NAD(+)  (intracellular)
   Genes: MetaCyc_GJ9L_3028_MONOMER

17. D-erythrose 4-phosphate:NAD+ oxidoreductase (MNXR1822_i), EC 1.2.1.72
   H2O + D-erythrose 4-phosphate(2-) + NAD(+) ⇌ 2 H(+) + NADH(2-) + 4-O-phosphonato-D-erythronate(3-)  (intracellular)
   Genes: MetaCyc_GJ9L_2930_MONOMER

18. O-Phospho-4-hydroxy-L-threonine:2-oxoglutarate aminotransferase (MNXR32039_i), EC 2.6.1.52
   2-oxoglutarate + 4-(phosphonooxy)-L-threonine ⇌ (R)-3-hydroxy-2-oxo-4-(phosphonatoooxy)butanoate + L-glutamate  (intracellular)
   Genes: mll3876 or MetaCyc_GJ9L_3029_MONOMER

Genes: mll7454, MetaCyc_GJ9L_5918_MONOMER, mlr4132, MetaCyc_GJ9L_3219_MONOMER, mll7517, mll9542, mll7861, MetaCyc_GJ9L_6244_MONOMER, mll3876, MetaCyc_GJ9L_3029_MONOMER, mll1418, MetaCyc_GJ9L_1132_MONOMER, MetaCyc_GJ9L_3028_MONOMER, MetaCyc_GJ9L_2930_MONOMER